BP (cumbof/muODE): inulin degradation
Organism: an organism or community that the file does not name
5 reactions and 2 genes.

1. Raffinose fructohydrolase, EC 3.2.1.26, 3.2.1.48
   H2O + Melitose → D-Fructose + Melibiose  (cytosol)
   Genes: ABXX02000001_1_353 or ABXX02000002_1_168

2. Stachyose fructohydrolase, EC 3.2.1.26, 3.2.1.48
   H2O + Stachyose → D-Fructose + Manninotriose  (cytosol)
   Genes: ABXX02000001_1_353 or ABXX02000002_1_168

3. Sucrose 6-phosphate fructohydrolase, EC 3.2.1.26, 3.2.1.48
   H2O + 6-Phosphosucrose → D-glucose-6-phosphate + D-Fructose  (cytosol)
   Genes: ABXX02000001_1_353 or ABXX02000002_1_168

4. sucrose alpha-glucohydrolase, EC 3.2.1.26, 3.2.1.48
   H2O + Sucrose → ALPHA-D-GLUCOSE + FRUCTOSE  (cytosol)
   Genes: ABXX02000001_1_353 or ABXX02000002_1_168

5. R06102, EC 3.2.1.26, 3.2.1.48
   H2O + 6-Phosphosucrose → 6-O-phosphonato-alpha-D-glucopyranose + FRUCTOSE  (cytosol)
   Genes: ABXX02000001_1_353 or ABXX02000002_1_168

Genes: ABXX02000001_1_353, ABXX02000002_1_168